Valine, leucine and isoleucine biosynthesis in an organism or community that the file does not name
Subsystem of iMF721 4 April 2014 (combogenomics/SyntheticMicrobialLoop), a genome-scale metabolic model of an organism or community that the file does not name. It holds 11 reactions and 9 genes.
The model file names no subsystems; reactions are grouped by the subsystem or pathway that their identifiers have in BiGG, VMH, KEGG or MetaCyc, so a group may be only a fragment of its pathway.

1. 2-Isopropylmalate hydro-lyase (rxn02789), EC 4.2.1.33
   2-Isopropylmalate <=> H2O + 2-Isopropylmaleate  (cytosol)
   Genes: PSHAa2891 and PSHAa2892

2. 3-Isopropylmalate hydro-lyase (rxn02811), EC 4.2.1.33
   3-Isopropylmalate <=> H2O + 2-Isopropylmaleate  (cytosol)
   Genes: PSHAa2891 and PSHAa2892

3. 3-Carboxy-3-hydroxy-4-methylpentanoate 3-methyl-2-oxobutanoate-lyase (rxn00902), EC 4.1.3.12
   CoA + H+ + 2-Isopropylmalate <=> H2O + Acetyl-CoA + 3-Methyl-2-oxobutanoate  (cytosol)
   Genes: PSHAa2894

4. L-Valine:pyruvate aminotransferase (rxn00904), EC 2.6.1.66
   Pyruvate + L-Valine <=> L-Alanine + 3-Methyl-2-oxobutanoate  (cytosol)
   Genes: PSHAa1703

5. (S)-2-Aceto-2-hydroxybutanoate:NADP+ oxidoreductase (isomerizing) (rxn03436), EC 1.1.1.86
   2-Aceto-2-hydroxybutanoate <=> (R)-3-Hydroxy-3-methyl-2-oxopentanoate  (cytosol)
   Genes: PSHAa0849

6. (R)-2,3-Dihydroxy-3-methylpentanoate:NADP+ oxidoreductase (rxn03435), EC 1.1.1.86
   NADP + 2,3-Dihydroxy-3-methylvalerate <=> NADPH + H+ + (R)-3-Hydroxy-3-methyl-2-oxopentanoate  (cytosol)
   Genes: PSHAa0849

7. L-Isoleucine:NAD+ oxidoreductase(deaminating) (rxn01573), EC 1.4.1.9
   H2O + NAD + L-Isoleucine <=> NADH + NH3 + H+ + 3MOP  (cytosol)
   Genes: PSHAa1167

8. (R)-2,3-Dihydroxy-3-methylbutanoate:NADP+ oxidoreductase (rxn03068), EC 1.1.1.86
   NADP + 2,3-Dihydroxy-isovalerate <=> NADPH + H+ + 2-Oxo-3-hydroxyisovalerate  (cytosol)
   Genes: PSHAa0849

9. (R)-2,3-Dihydroxy-3-methylpentanoate hydro-lyase (rxn03437), EC 4.2.1.9
   2,3-Dihydroxy-3-methylvalerate => H2O + 3MOP  (cytosol)
   Genes: (PSHAa2769) or (PSHAb0129)

10. 3-Isopropylmalate:NAD+ oxidoreductase (rxn03062), EC 1.1.1.85
   NAD + 3-Isopropylmalate <=> NADH + H+ + 2-isopropyl-3-oxosuccinate  (cytosol)
   Genes: AUTOCOMPLETION

11. 2-Oxo-4-methyl-3-carboxypentanoate decarboxylation (rxn01208)
   H+ + 2-isopropyl-3-oxosuccinate => CO2 + 4MOP  (cytosol)
   Genes: none (spontaneous)